Butanoate metabolism in Homo sapiens
Subsystem of NCI_H226 (SysBioChalmers/EnzymeConstrained_humanModels), a genome-scale metabolic model of Homo sapiens. It holds 7 reactions and 14 genes.

- acetoacetate + ATP + CoA => acetoacetyl-CoA + AMP + PPi in the cytosol. HMR_1436 (EC 6.2.1.16), encoded by AACS. PMID 4073493.
- acetoacetyl-CoA + CoA <=> 2 acetyl-CoA in the cytosol. HMR_1434 (EC 2.3.1.9), encoded by ACAT2. PMID 10064897, 10806397, 1121274, 11330060, 15733928, 1679347, 16927236, 17236799, 1735445, 1979337, 3194209, 6131897, 6378901, 7911016, 8241273.
- butyryl-CoA + FAD => crotonyl-CoA + FADH2 in the mitochondria. HMR_3163 (EC 1.3.99.3), encoded by ACAD10 or ACADM or ACADS or ACAD8 or ACAD9 or ACADSB or ACAD11. PMID 13295225, 3597357.
- (R)-3-hydroxybutanoyl-CoA <=> crotonyl-CoA + H2O in the mitochondria. HMR_7709 (EC 4.2.1.55), encoded by ECHDC2.
- (R)-3-hydroxybutanoate + NAD+ <=> acetoacetate + H+ + NADH in the mitochondria. HMR_4461 (EC 1.1.1.30), encoded by BDH2. PMID 1639787, 3355176, 3705199, 475768, 719045, 7686368, 8608144, 8679568.
- acetoacetyl-CoA + acetyl-CoA + H2O => CoA + H+ + HMG-CoA in the peroxisome. HMR_4604 (EC 2.3.3.10), encoded by HMGCS1. PMID 11087424, 11108725, 1358203, 7893153.
- 2-hydroxybutyrate + NAD+ <=> 2-oxobutyrate + H+ + NADH in the cytosol. HMR_5351 (EC 1.1.1.27), encoded by LDHB or UEVLD.

Genes: ACAT2, AACS, ACAD10, ACADM, ACADS, ACAD8, ACAD9, ACADSB, ACAD11, BDH2, HMGCS1, LDHB, UEVLD, ECHDC2